Nucleotides and nucleic acids in an organism or community that the file does not name
Subsystem of lane122s000601_bin.7.o (franciscozorrilla/soil_auxo), a genome-scale metabolic model of an organism or community that the file does not name. It holds 7 reactions and 3 genes.
The model file names no subsystems; reactions are grouped by the subsystem or pathway that their identifiers have in BiGG, VMH, KEGG or MetaCyc, so a group may be only a fragment of its pathway.

- 3 AMP + H2O <=> Adenosine + Phosphate in the cytosol. 3  nucleotidase  3  AMP (EC 3.1.3.6), encoded by k141_190076_flag_1_multi_4_0000_len_2739_1. Rhea 27898, 27899; KEGG R01562; MetaNetX MNXR94935.
- 3 UMP + H2O <=> Phosphate + Uridine in the cytosol. 3  nucleotidase  3  UMP (EC 3.1.3.6), encoded by k141_190076_flag_1_multi_4_0000_len_2739_1. Rhea 27890, 27891; KEGG R01877; MetaNetX MNXR94932.
- Guanosine 3 phosphate + H2O <=> Guanosine + Phosphate in the cytosol. 3  nucleotidase  guanosine 3  phosphate (EC 3.1.3.6), encoded by k141_190076_flag_1_multi_4_0000_len_2739_1. Rhea 27862, 27863; KEGG R02148; MetaNetX MNXR94936.
- ATP + Deoxycytidine => ADP + DCMP + H+ in the cytosol. Deoxycytidine kinase (EC 2.7.1.145, 2.7.1.213, 2.7.1.74), no gene assigned. Rhea 46040, 46041; KEGG R01666; MetaNetX MNXR95433.
- DGTP + NAD+ => DGDP + H+ + NADP+ in the cytosol. NAD kinase  dGTP (EC 2.7.1.23), no gene assigned. MetaNetX MNXR101885.
- ATP + N2-Formyl-N1-(5-phospho-D-ribosyl)glycinamide + L-Glutamine + H2O => ADP + 2-(Formamido)-N1-(5-phospho-D-ribosyl)acetamidine + L-Glutamate + 2 H+ + Phosphate in the cytosol. Phosphoribosylformylglycinamidine synthase (EC 6.3.5.3), encoded by k141_430468_flag_1_multi_2_0000_len_6051_5. Rhea 17129, 17130; MetaNetX MNXR138721.
- 2 H2O + O2 + Urate => Allantoin + CO2 + Hydrogen peroxide in the cytosol. Uricase (EC 1.7.3.3), encoded by k141_284380_flag_1_multi_3_0000_len_2486_3. Rhea 30651, 30652; MetaNetX MNXR105159.